102618.7 (emmamglass/Bacterial_Pathogens_GENRE_Database), a genome-scale metabolic model of Helicobacter pylori NCTC 11637 = CCUG 17874 = ATCC 43504 = JCM 12093: subsystems with one or two reactions
The model file names no subsystems; reactions are grouped by the subsystem or pathway that their identifiers have in BiGG, VMH, KEGG or MetaCyc, so a group may be only a fragment of its pathway.
The model names genes by KEGG entries, such as gdj:Gdia_1396. These are probably homologs, not this organism's own genes.

Glycosphingolipid biosynthesis - ganglio series
- GM2 + H2O <-> N-Acetyl-beta-D-galactosamine + GM3 in the cytosol. N-Acetyl-D-galactosaminyl-(N-acetylneuraminyl)-D-galactosyl-D- glucosylceramide N-acetylhexosaminohydrolase (EC 3.2.1.52), encoded by gdj:Gdia_1396.

molybdenum cofactor biosynthesis
- Molybdopterin + ATP <-> 5'-O-{[({[(5aR,8R,9aR)-2-amino-4-oxo-6-sulfanyl-7-sulfido-3,5,5a,8,9a,10-hexahydro-4H-pyrano[3,2-g]pteridin-8-yl]methoxy}phosphinato)oxy]phosphinato}adenosine + PPi in the cytosol. ATP:molybdopterin adenylyltransferase (EC 2.7.7.75), encoded by hhq:HPSH169_04100.
- Molybdate + 5'-O-{[({[(5aR,8R,9aR)-2-amino-4-oxo-6-sulfanyl-7-sulfido-3,5,5a,8,9a,10-hexahydro-4H-pyrano[3,2-g]pteridin-8-yl]methoxy}phosphinato)oxy]phosphinato}adenosine + H+ <-> Mo-molybdopterin + AMP + H2O in the cytosol. Adenylyl-Molybdopterin:Molybdate Molybdate Transferase (Amp-Forming) (EC 2.10.1.1), encoded by aai:AARI_04680 or hpyi:K750_07685 or fpl:Ferp_1948.

Streptomycin biosynthesis
- L-Inositol + NAD <-> 2-Inosose + NADH + H+ in the cytosol. myo-Inositol:NAD+ 2-oxidoreductase (EC 1.1.1.18), encoded by bsau:DWV08_14330.
- D-Glucose + ATP <-> ADP + H+ + D-glucose-6-phosphate in the cytosol. Hexokinase (EC 2.7.1.1, 2.7.1.2), encoded by heb:U063_1419.

cyanate degradation
- H2CO3 + H+ <-> H2O + CO2 in the cytosol. Carbonic acid hydro-lyase (EC 4.2.1.1), encoded by asip:AQUSIP_11000 or hpp:HPP12_1152 or hca:HPPC18_00020.

Benzoate degradation
- 2-Hydroxymuconate <-> 4-Oxalocrotonate in the cytosol. 4-oxalocrotonate tautomerase (EC 5.3.2.-, 5.3.2.6), encoded by hpy:HP0924.

Xylene degradation
- 2-Hydroxy-5-methyl-cis,cis-muconate <-> 2-Oxo-5-methyl-cis-muconate in the cytosol. 2-Hydroxy-5-Methyl-Cis,Cis-Muconate 2-Oxo-5-Methyl-Cis-Muconate Isomerase (EC 5.3.2.-), encoded by hpy:HP0924.

Arachidonic acid metabolism
- Lecithin + H2O <-> Arachidonate + 2-Lysolecithin in the cytosol. Phosphatidylcholine 2-acylhydrolase (EC 3.1.1.4), encoded by hpyl:HPOK310_0826 or hpn:HPIN_04400.

Linoleic acid metabolism
- H2O + Lecithin <-> Linoleate + 2-Lysolecithin in the cytosol. Phosphatidylcholine 2-acylhydrolase (EC 3.1.1.4), encoded by hpyl:HPOK310_0826 or hpn:HPIN_04400.

alpha-Linolenic acid metabolism
- H2O + Lecithin <-> Linolenate + 3-Lysolecithin in the cytosol. rxn07650 (EC 3.1.1.32), encoded by hpyl:HPOK310_0826 or hpn:HPIN_04400.
- H2O + Lecithin <-> Linolenate + 2-Lysolecithin in the cytosol. rxn07649 (EC 3.1.1.4), encoded by hpyl:HPOK310_0826 or hpn:HPIN_04400.

enterobacterial common antigen biosynthesis
- Undecaprenylphosphate + UDP-N-acetylglucosamine <-> UMP + Undecaprenyl diphospho N-acetyl-glucosamine in the cytosol. Udp-N-Acetyl-D-Glucosamine:Undecaprenyl-Phosphate N-Acetyl-D-Glucosamine Phosphotransferase (EC 2.7.8.33), encoded by hpya:HPAKL117_07770.

Cyanoamino acid metabolism
- Formamide + H2O -> NH3 + Formate in the cytosol. Formamidase (EC 3.5.1.49), encoded by hpe:HPELS_06420.
- L-3-Cyanoalanine + L-Glutamate <-> gamma-Glutamyl-beta-cyanoalanine + H2O in the cytosol. (5-Glutamyl)-peptide:amino-acid 5-glutamyltransferase (EC 2.3.2.2), encoded by hpc:HPPC_05435.

Galactose metabolism
- UDP-glucose <-> UDP-galactose in the cytosol. 4-epimerase (EC 5.1.3.2), encoded by hpc:HPPC_05310.

beta-Alanine metabolism
- L-Aspartate + H+ -> beta-Alanine + CO2 in the cytosol. L-Aspartate 1-Carboxy-Lyase (Beta-Alanine-Forming) (EC 4.1.1.11, 4.1.1.15), encoded by hph:HPLT_00170 or hey:MWE_1561.
- Pantoate + ATP + beta-Alanine -> PPi + AMP + 2 H+ + PAN in the cytosol. Pantoate:Beta-Alanine Ligase (Amp-Forming) (EC 6.3.2.1), encoded by hpl:HPB8_1619.

base-degraded thiamine salvage
- NH3 + Toxopyrimidine -> (4-amino-2-methylpyrimidin-5-yl)methanaminium + H2O + H+ in the cytosol. 4-amino-5-aminomethyl-2-methylpyrimidine aminohydrolase (EC 3.5.99.2), encoded by hca:HPPC18_06435.

Synthesis and degradation of ketone bodies
- HMG-CoA -> Acetyl-CoA + Acetoacetate in the cytosol. (S)-3-Hydroxy-3-Methylglutaryl-Coa Acetoacetate-Lyase (Acetyl-Coa-Forming) (EC 4.1.3.4), no gene assigned.
- Acetoacetate + Succinyl-CoA <-> Acetoacetyl-CoA + Succinate in the cytosol. Succinyl-Coa:Acetoacetate Coa-Transferase (EC 2.8.3.5), encoded by hpa:HPAG1_0677 or hpo:HMPREF4655_20911 or bfv:C628_06315.

Biosynthesis of unsaturated fatty acids
- 3-Oxostearoyl-CoA + NADPH + H+ <-> 3-Hydroxystearoyl-CoA + NADP in the cytosol. rxn07573 (EC 1.1.1.-), encoded by hpy:HP0561 or pmx:PERMA_1399.

D-Alanine metabolism
- L-Alanine <-> D-Alanine in the cytosol. ALAR (EC 5.1.1.1), encoded by hpa:HPAG1_0924.
- ATP + 2 D-Alanine -> ADP + Phosphate + H+ + Ala-Ala in the cytosol. ALAALAr (EC 6.3.2.4), encoded by hpyb:HPOKI102_03365.

Zeatin biosynthesis
- tRNA + DMAPP <-> tRNA containing 6-isopentenyladenosine + PPi in the cytosol. delta2-isopentenyl-diphosphate:tRNA isopentenyltransferase (EC 2.5.1.75), encoded by hph:HPLT_07000.

Limonene and pinene degradation
- Perillyl alcohol + NAD <-> Perillaldehyde + NADH + H+ in the cytosol. Perillyl-alcohol:NAD+ oxidoreductase (EC 1.1.1.144), encoded by ag:AAC25032.

Phenylpropanoid biosynthesis
- 4-Coumarate + H+ -> 4-Vinylphenol + CO2 in the cytosol. phenylacrylic acid decarboxylase (EC 4.1.1.-), encoded by hpyc:HPOKI112_07480.
- Caffeate + H+ -> 3,4-Dihydroxystyrene + CO2 in the cytosol. rxn02415 (EC 4.1.1.-), encoded by hpyc:HPOKI112_07480.

Pentose and glucuronate interconversions
- UTP + Glucose-1-phosphate <-> PPi + UDP-glucose in the cytosol. GALU (EC 2.7.7.9), encoded by hpp:HPP12_0659.

Styrene degradation
- Acrylamide + H2O -> Acrylate + NH3 in the cytosol. Acrylamidase (EC 3.5.1.4), encoded by hpy:HP0294 or lagg:B0E33_10030 or vei:Veis_0353.

Carbon fixation in photosynthetic organisms
- D-fructose-6-phosphate + Glyceraldehyde3-phosphate <-> D-Xylulose5-phosphate + D-Erythrose4-phosphate in the cytosol. Transketolase, Putative (EC 2.2.1.1), encoded by hph:HPLT_01845.
- Glycerone-phosphate + D-Erythrose4-phosphate <-> Sedoheptulose 1,7-bisphosphate in the cytosol. Sedoheptulose 1,7-Bisphosphate D-Glyceraldehyde-3-Phosphate-Lyase (EC 4.1.2.-, 4.1.2.13), encoded by hen:HPSNT_01040.

superpathway of (Kdo)2-lipid A biosynthesis
- D-Ribulose5-phosphate <-> D-Arabinose5-phosphate in the cytosol. D-Arabinose-5-Phosphate Aldose-Ketose-Isomerase (EC 5.3.1.13), encoded by hpd:KHP_1278.

Kdo transfer to lipid IVA III (Chlamydia)
- CMP-KDO + kdo2-lipid iva <-> Kdo3-lipid IVA + CMP + H+ in the cytosol. Cmp-3-Deoxy-D-Manno-Oct-2-Ulosonate:(Kdo)2-Lipid Iva 3-Deoxy-D-Manno-Oct-2-Ulosonate Transferase [(2->8) Glycosidic Bond-Forming] (EC 2.4.99.14), encoded by hor:Hore_18890 or aace:A0U92_05830 or hpa:HPAG1_0941.

trehalose degradation I (low osmolarity)
- H2O + Trehalose 6-phosphate <-> beta-D-Glucose + beta-D-Glucose 6-phosphate in the cytosol. R06113 (EC 3.2.1.122, 3.2.1.93), encoded by elp:P12B_c3817.

beta-alanine biosynthesis II
- ATP + CoA + Propionate -> PPi + AMP + H+ + Propionyl-CoA in the cytosol. Propionate--Coa Ligase (EC 6.2.1.1, 6.2.1.17), encoded by lok:Loa_02491 or hpp:HPP12_0399.

Fatty Acid Degradation
- 2 Acetyl-CoA <-> CoA + Acetoacetyl-CoA in the cytosol. Acetyl-Coa C-Acyltransferase, Putative / 3-Ketoacyl-Coa Thiolase, Putative (EC 2.3.1.9), encoded by hpl:HPB8_890.
- 1-Alcohol + NAD <-> RCHO + NADH + H+ in the cytosol. primary_alcohol:NAD+ oxidoreductase (EC 1.1.1.1, 1.1.1.71), encoded by hya:HY04AAS1_1631.

Fatty acid elongation
- Butyryl-CoA + Acetyl-CoA <-> 3-Oxohexanoyl-CoA + CoA in the cytosol. Acetyl-Coa C-Acyltransferase, Putative / 3-Ketoacyl-Coa Thiolase, Putative (EC 2.3.1.16, 2.3.1.9), encoded by hpl:HPB8_890.

Sphingolipid metabolism
- Sulfatide + H2O <-> Cerebroside + Sulfate + H+ in the cytosol. Sulfatide sulfohydrolase (EC 3.1.6.1, 3.1.6.8), encoded by vir:X953_15095.

Steroid hormone biosynthesis
- Estrone 3-sulfate + H2O -> Estrone + Sulfate + H+ in the cytosol. Estrone 3-sulfate sulfohydrolase (EC 3.1.6.1, 3.1.6.2), encoded by vir:X953_15095.

Metabolism of xenobiotics by cytochrome P450
- Chloral hydrate + NADH + H+ <-> Trichloroethanol + H2O + NAD in the cytosol. Trichloroethanol:NAD+ oxidoreductase (EC 1.1.1.1), encoded by hya:HY04AAS1_1631.

Chloroalkane and chloroalkene degradation
- cis-3-Chloro-2-propene-1-ol + NAD <-> cis-3-Chloroallyl aldehyde + NADH + H+ in the cytosol. cis-3-Chloro-2-propene-1-ol:NAD+ oxidoreductase (EC 1.1.1.1), encoded by hya:HY04AAS1_1631.

Naphthalene degradation
- (2-Naphthyl)methanol + NAD <-> 2-Naphthaldehyde + NADH + H+ in the cytosol. Alcohol:Nad+ Oxidoreductase (EC 1.1.1.1), encoded by hya:HY04AAS1_1631.
- 1-Naphthalenemethanol + NAD <-> 1-Naphthaldehyde + NADH + H+ in the cytosol. 1-Hydroxymethylnaphthalene:Nad+ Oxidoreductase (EC 1.1.1.1), encoded by hya:HY04AAS1_1631.

Tyrosine metabolism
- 3,4-Dihydroxymandelaldehyde + NADH + H+ <-> 3,4-Dihydroxyphenylethyleneglycol + NAD in the cytosol. 3,4-Dihydroxyphenylglycolaldehyde Reductase (EC 1.1.1.1), encoded by hya:HY04AAS1_1631.

Retinol metabolism
- Retinol + NAD <-> Retinal + NADH + H+ in the cytosol. Retinol Dehydrogenase (EC 1.1.1.1, 1.1.1.105), encoded by hya:HY04AAS1_1631.

superpathway of seleno-compound metabolism
- O-Acetyl-L-serine + Selenide <-> Acetate + Selenocysteine in the cytosol. O3-Acetyl-L-serine acetate-lyase (adding hydrogen sulfide) (EC 2.5.1.47), encoded by heb:U063_0450.

Biosynthesis of ansamycins
- Aminofructose 6-phosphate + ribose-5-phosphate <-> Iminoerythrose 4-phosphate + Sedoheptulose7-phosphate in the cytosol. 1-deoxy-1-imino-D-erythrose 4-phosphate synthase (EC 2.2.1.1), encoded by hph:HPLT_01845.

S-methyl-5'-thioadenosine degradation III
- H2O + H+ + 5-Methylthioadenosine <-> 5'-Deoxy-5'-methylthioinosine + NH3 in the cytosol. S-Methyl-5'-Thioadenosine Amidohydrolase (EC 3.5.4.31), encoded by mig:Metig_0166.

superpathway of phospholipid biosynthesis I (bacteria)
- (2R)-2,3-bis(octadecanoyloxy)propyl phosphate + CTP <-> CDP-1,2-dioctadecanoylglycerol + PPi in the cytosol. Cytidine Diphosphoglyceride Pyrophosphorylase (EC 2.7.7.41), no gene assigned.

Butanoate metabolism
- H2O + Acetoacetyl-CoA -> CoA + H+ + Acetoacetate in the cytosol. Acetoacetyl-CoA hydrolase (EC 3.1.2.11), no gene assigned.

glycolate degradation II
- H+ + 6 Glycolate -> 4 H2O + 2 CO2 + Acetate + 2 Succinate in the cytosol. RXN-1744, no gene assigned.

oleate biosynthesis III (cyanobacteria)
- Glycerol-3-phosphate + Stearoyl-[acyl-carrier protein] <-> 1-octadecanoyl-sn-glycerol 3-phosphate + ACP in the cytosol. glycerol-3-phosphate acyltransferase (C18:0), no gene assigned.

superpathway of L-arginine, putrescine, and 4-aminobutanoate degradation
- ATP + L-Glutamate + Putrescine -> ADP + Phosphate + H+ in the cytosol. rxn41010_c (EC 6.3.1.11), no gene assigned.

superpathway of indole-3-acetate conjugate biosynthesis
- ATP + L-Leucine + Indoleacetate -> PPi + AMP + H+ in the cytosol. rxn46381_c, no gene assigned.

superpathway of coenzyme A biosynthesis III (mammals)
- ADP + H+ -> ATP + PAN in the cytosol. type III pantothenate kinase (EC 2.7.1.33), no gene assigned.

Steroid biosynthesis
- Squalene 2,3-oxide <-> Cycloartenol in the cytosol. (S)-2,3-Epoxysqualene mutase (cyclizing, cycloartenol-forming) (EC 5.4.99.8), no gene assigned.

lovastatin biosynthesis
- 11 NADPH + S-Adenosyl-L-methionine + Acetyl-CoA + 18 H+ + 8 Malonyl-CoA -> 6 H2O + 11 NADP + 9 CoA + 8 CO2 + S-Adenosyl-homocysteine + Dihydromonacolin L in the cytosol. Acyl-Coa:Malonyl-Coa C-Acyltransferase (Decarboxylating, Oxoacyl- And Enoyl-Reducing, Thioester-Hydrolysing) (EC 2.3.1.161), no gene assigned.

nitrogen fixation I (ferredoxin)
- N2 + 8 Reduced-ferredoxins + 16 H2O + 16 ATP <-> 8 Oxidized-ferredoxins + 16 ADP + 16 Phosphate + 2 NH3 + 6 H+ + H2 in the cytosol. NITROGENASE-RXN (EC 1.18.6.1), no gene assigned.

superpathway of fatty acid biosynthesis II (plant)
- Palmitoyl-ACP + 2 H+ + Malonyl-CoA <-> CoA + CO2 + 3-Oxostearoyl-[acp] in the cytosol. 3-oxo-stearoyl-[acyl-carrier protein] synthase (EC 2.3.1.41), no gene assigned.

archaetidylserine and archaetidylethanolamine biosynthesis
- 16 Oxidized-ferredoxins + (2S)-2,3-bis{[(3R,7R,11R)-3,7,11,15-tetramethylhexadecyl]oxy}propyl phosphate <-> 16 H+ + 2,3-Bis-O-(geranylgeranyl)glycerol 1-phosphate + 16 Reduced-ferredoxins in the cytosol. rxn45744_c, no gene assigned.